IAI1 (PaulineGHG/aucomana), a genome-scale metabolic model of an organism or community that the file does not name: subsystems with one or two reactions (part 1 of 7)

L-malate degradation II
- (S)-malate + NAD+ -> pyruvate + CO2 + NADH in the cytosol. malate dehydrogenase, (decarboxylating, NAD-requiring) (malic enzyme), encoded by ECIAI1_1483.

L-carnitine degradation III
- (S)-malate + NAD+ -> pyruvate + CO2 + NADH in the cytosol. malate dehydrogenase, (decarboxylating, NAD-requiring) (malic enzyme), encoded by ECIAI1_1483.

phosphatidate biosynthesis (yeast)
- glycerone phosphate + NADH + H+ -> sn-glycerol 3-phosphate + NAD+ in the cytosol. glycerol-3-phosphate dehydrogenase (NAD+), encoded by ECIAI1_3781.

glycerol-3-phosphate shuttle
- glycerone phosphate + NADH + H+ -> sn-glycerol 3-phosphate + NAD+ in the cytosol. glycerol-3-phosphate dehydrogenase (NAD+), encoded by ECIAI1_3781.
- an electron-transfer quinone + sn-glycerol 3-phosphate -> an electron-transfer quinol + glycerone phosphate in the cytosol. sn-glycerol-3-phosphate dehydrogenase (anaerobic), encoded by (ECIAI1_2319) or (ECIAI1_3569) or (ECIAI1_2320) or (ECIAI1_2321).

D-malate degradation
- (R)-malate + NAD+ -> pyruvate + NADH + CO2 in the cytosol. (R)-Malate:NAD+ oxidoreductase (decarboxylating), encoded by ECIAI1_1869.

quinate degradation I
- L-quinate + a quinone -> 3-dehydroquinate + a quinol in the cytosol. NAD(P)+-independent quinate dehydrogenase, encoded by ECIAI1_1745.
- 3-dehydroquinate <-> 3-dehydroshikimate + H2O in the cytosol. 3-dehydroquinate dehydratase, encoded by ECIAI1_1746.

anthranilate degradation I (aerobic)
- anthranilate + dioxygen + NAD(P)H + 3 H+ -> catechol + CO2 + ammonium + NAD(P)+ in the cytosol. fused nitric oxide dioxygenase; dihydropteridine reductase 2, encoded by ECIAI1_2605.

2-nitrobenzoate degradation II
- anthranilate + dioxygen + NAD(P)H + 3 H+ -> catechol + CO2 + ammonium + NAD(P)+ in the cytosol. fused nitric oxide dioxygenase; dihydropteridine reductase 2, encoded by ECIAI1_2605.

NADPH to cytochrome c oxidase via plastocyanin
- NADP+ + H+ + 2 a reduced ferredoxin [iron-sulfur] cluster <-> 2 an oxidized ferredoxin [iron-sulfur] cluster + NADPH in the extracellular. ferredoxin-NADP reductase, encoded by ECIAI1_4129.
- 8 H+ [extracellular] + 4 a reduced plastocyanin [cytosol] + dioxygen [extracellular] -> 4 H+ [cytosol] + 4 an oxidized plastocyanin [cytosol] + 2 H2O [extracellular]. RXN1YI0-22, encoded by ECIAI1_4549.

photosynthesis light reactions
- NADP+ + H+ + 2 a reduced ferredoxin [iron-sulfur] cluster <-> 2 an oxidized ferredoxin [iron-sulfur] cluster + NADPH in the extracellular. ferredoxin-NADP reductase, encoded by ECIAI1_4129.
- hν [cytosol] + a reduced plastocyanin [cytosol] + an oxidized ferredoxin [iron-sulfur] cluster [extracellular] -> an oxidized plastocyanin [cytosol] + a reduced ferredoxin [iron-sulfur] cluster [extracellular]. putative ferredoxin:oxidoreductase subunit, encoded by ECIAI1_1724.

oxalate degradation III
- formate + NAD+ <-> CO2 + NADH in the cytosol. formate dehydrogenase-N, alpha subunit, nitrate-inducible, encoded by (ECIAI1_4313) or (ECIAI1_4098) or (ECIAI1_1477) or (ECIAI1_0944) or (ECIAI1_1511) or (ECIAI1_3740) or (ECIAI1_1015) or (ECIAI1_1480) or (ECIAI1_4096) or (ECIAI1_4100) or (ECIAI1_1479) or (ECIAI1_4097).
- H+ + oxalyl-CoA -> CO2 + formyl-CoA in the cytosol. putative oxalyl-CoA decarboxylase, encoded by ECIAI1_2438.

oxalate degradation VI
- formate + NAD+ <-> CO2 + NADH in the cytosol. formate dehydrogenase-N, alpha subunit, nitrate-inducible, encoded by (ECIAI1_4313) or (ECIAI1_4098) or (ECIAI1_1477) or (ECIAI1_0944) or (ECIAI1_1511) or (ECIAI1_3740) or (ECIAI1_1015) or (ECIAI1_1480) or (ECIAI1_4096) or (ECIAI1_4100) or (ECIAI1_1479) or (ECIAI1_4097).
- H+ + oxalyl-CoA -> CO2 + formyl-CoA in the cytosol. putative oxalyl-CoA decarboxylase, encoded by ECIAI1_2438.

formate oxidation to CO2
- formate + NAD+ <-> CO2 + NADH in the cytosol. formate dehydrogenase-N, alpha subunit, nitrate-inducible, encoded by (ECIAI1_4313) or (ECIAI1_4098) or (ECIAI1_1477) or (ECIAI1_0944) or (ECIAI1_1511) or (ECIAI1_3740) or (ECIAI1_1015) or (ECIAI1_1480) or (ECIAI1_4096) or (ECIAI1_4100) or (ECIAI1_1479) or (ECIAI1_4097).

reductive acetyl coenzyme A pathway II (autotrophic methanogens)
- carbon monoxide + H2O + 2 an oxidized ferredoxin [iron-sulfur] cluster <-> CO2 + 2 a reduced ferredoxin [iron-sulfur] cluster + 2 H+ in the cytosol. carbon-monoxide dehydrogenase (ferredoxin), encoded by (ECIAI1_2988) or (ECIAI1_0913).
- H2O + 2 an oxidized ferredoxin [iron-sulfur] cluster + a formylmethanofuran <-> 2 a reduced ferredoxin [iron-sulfur] cluster + a methanofuran + CO2 + H+ in the cytosol. formylmethanofuran dehydrogenase, encoded by ECIAI1_1725.

carbon tetrachloride degradation II
- carbon monoxide + H2O + 2 an oxidized ferredoxin [iron-sulfur] cluster <-> CO2 + 2 a reduced ferredoxin [iron-sulfur] cluster + 2 H+ in the cytosol. carbon-monoxide dehydrogenase (ferredoxin), encoded by (ECIAI1_2988) or (ECIAI1_0913).
- formate + NADP+ <-> CO2 + NADPH in the cytosol. Formate:NADP+ oxidoreductase, encoded by ECIAI1_2998.

hydrogen production VI
- carbon monoxide + H2O + 2 an oxidized ferredoxin [iron-sulfur] cluster <-> CO2 + 2 a reduced ferredoxin [iron-sulfur] cluster + 2 H+ in the cytosol. carbon-monoxide dehydrogenase (ferredoxin), encoded by (ECIAI1_2988) or (ECIAI1_0913).
- H2 + 2 an oxidized ferredoxin [iron-sulfur] cluster <-> 2 a reduced ferredoxin [iron-sulfur] cluster + 2 H+ in the cytosol. hydrogenase 3 and formate hydrogenase complex, HycG subunit, encoded by (ECIAI1_1014) or (ECIAI1_3143) or (ECIAI1_1013) or (ECIAI1_3146) or (ECIAI1_2805) or (ECIAI1_2815) or (ECIAI1_2814) or (ECIAI1_2818) or (ECIAI1_2813).

L-valine degradation III (oxidative Stickland reaction)
- L-valine + 2-oxoglutarate <-> L-glutamate + 3-methyl-2-oxobutanoate in the cytosol. branched-chain amino-acid aminotransferase, encoded by ECIAI1_3957.
- 3-methyl-2-oxobutanoate + CoA + 2 an oxidized ferredoxin [iron-sulfur] cluster <-> isobutanoyl-CoA + CO2 + 2 a reduced ferredoxin [iron-sulfur] cluster + H+ in the cytosol. 2-ketoisovalerate ferredoxin reductase, encoded by ECIAI1_2291.

uracil degradation I (reductive)
- 5,6-dihydrouracil + NADP+ <-> uracil + NADPH + H+ in the cytosol. 5,6-Dihydrouracil:NADP+ oxidoreductase, encoded by ECIAI1_2224.
- H2O + 5,6-dihydrouracil <-> H+ + 3-ureidopropanoate in the cytosol. 5,6-Dihydrouracil amidohydrolase, encoded by ECIAI1_2993.

benzoyl-CoA degradation II (anaerobic)
- benzoyl-CoA + 2 a reduced ferredoxin [iron-sulfur] cluster + 2 ATP + 2 H2O -> cyclohex-1,5-diene-1-carbonyl-CoA + 2 an oxidized ferredoxin [iron-sulfur] cluster + 2 ADP + 2 phosphate in the cytosol. benzoyl-CoA reductase, encoded by (ECIAI1_4553) or (ECIAI1_4552).

benzoyl-CoA degradation III (anaerobic)
- benzoyl-CoA + 2 a reduced ferredoxin [iron-sulfur] cluster + 2 ATP + 2 H2O -> cyclohex-1,5-diene-1-carbonyl-CoA + 2 an oxidized ferredoxin [iron-sulfur] cluster + 2 ADP + 2 phosphate in the cytosol. benzoyl-CoA reductase, encoded by (ECIAI1_4553) or (ECIAI1_4552).

tetrahydropteridine recycling
- a 4a-hydroxytetrahydropteridine -> a 6,7-dihydropteridine + H2O in the cytosol. L-Phenylalanine,tetrahydrobiopterin:oxygen oxidoreductase, encoded by ECIAI1_0817.
- a 6,7-dihydropteridine + NAD(P)H + H+ -> a 5,6,7,8-tetrahydropteridine + NAD(P)+ in the cytosol. fused nitric oxide dioxygenase; dihydropteridine reductase 2, encoded by (ECIAI1_2605) or (ECIAI1_0559).

nitrate reduction IV (dissimilatory)
- nitrate + 2 a reduced [NapC protein] + 2 H+ -> H2O + 2 an oxidized [NapC protein] + nitrite in the extracellular. nitrate reductase 2 (NRZ), encoded by (ECIAI1_2289) or (ECIAI1_1468) or (ECIAI1_1247) or (ECIAI1_1469) or (ECIAI1_1471) or (ECIAI1_1039) or (ECIAI1_1470) or (ECIAI1_2284) or (ECIAI1_1960) or (ECIAI1_4305) or (ECIAI1_2285) or (ECIAI1_1248) or (ECIAI1_1250) or (ECIAI1_2286) or (ECIAI1_2288) or (ECIAI1_2290) or (ECIAI1_1249).
- nitrite + 8 H+ + 6 a reduced c-type cytochrome -> ammonium + 2 H2O + 6 an oxidized c-type cytochrome in the extracellular. nitrite reductase, formate-dependent, penta-heme cytochrome c, encoded by (ECIAI1_4305) or (ECIAI1_4304) or (ECIAI1_4306).

assimilatory sulfate reduction I
- 3'-phosphoadenylyl-sulfate + a reduced thioredoxin -> sulfite + 2 H+ + adenosine 3',5'-bisphosphate + an oxidized thioredoxin in the cytosol. 3'-phosphoadenosine 5'-phosphosulfate reductase, encoded by (ECIAI1_0587) or (ECIAI1_2866).
- sulfite + 3 NADPH + 5 H+ -> hydrogen sulfide + 3 H2O + 3 NADP+ in the cytosol. sulfite reductase, encoded by (ECIAI1_2867) or (ECIAI1_2868).

ascorbate glutathione cycle
- 2 glutathione + dehydroascorbate -> L-ascorbate + glutathione disulfide in the cytosol. Glutathione:dehydroascorbate oxidoreductase, encoded by ECIAI1_0888.

ascorbate recycling (cytosolic)
- 2 glutathione + dehydroascorbate -> L-ascorbate + glutathione disulfide in the cytosol. Glutathione:dehydroascorbate oxidoreductase, encoded by ECIAI1_0888.

coenzyme B/coenzyme M regeneration I (methanophenazine-dependent)
- CoB-CoM heterodisulfide + dihydromethanophenazine -> coenzyme B + coenzyme M + methanophenazine in the cytosol. Coenzyme B:coenzyme M:methanophenazine oxidoreductase, encoded by ECIAI1_0304.

fructose degradation
- ATP + β-D-fructofuranose 1-phosphate -> H+ + ADP + β-D-fructose 1,6-bisphosphate in the cytosol. fructose-1-phosphate kinase, encoded by ECIAI1_2248.

phosphopantothenate biosynthesis III (archaebacteria)
- 3-methyl-2-oxobutanoate + H2O + 5,10-methylene-tetrahydromethanopterin -> 2-dehydropantoate + tetrahydromethanopterin in the cytosol. 3-methyl-2-oxobutanoate hydroxymethyltransferase, encoded by ECIAI1_0132.
- H+ + 2-dehydropantoate + NADPH -> (R)-pantoate + NADP+ in the cytosol. 2-dehydropantoate reductase, NADPH-specific, encoded by ECIAI1_0425.

2-oxobutanoate degradation II
- 2-oxobutanoate + 2 an oxidized ferredoxin [iron-sulfur] cluster + CoA <-> propanoyl-CoA + 2 a reduced ferredoxin [iron-sulfur] cluster + CO2 + H+ in the cytosol. 2-ketobutyrate synthase, encoded by ECIAI1_2291.

ubiquinol-9 biosynthesis (eukaryotic)
- S-adenosyl-L-methionine + 3-demethylubiquinol-9 -> H+ + ubiquinol-9 + S-adenosyl-L-homocysteine in the cytosol. 2-octaprenyl-3-methyl-5-hydroxy-6-methoxy-1,4-benzoquinone methyltransferase, encoded by ECIAI1_2100 and ECIAI1_2310.
- all-trans-nonaprenyl diphosphate + 4-Hydroxybenzoate -> 4-hydroxy-3-nonaprenylbenzoate + diphosphate in the cytosol. solanesyl-diphosphate:4-hydroxybenzoate nonaprenyltransferase, encoded by ECIAI1_4270.

cyclopropane fatty acid (CFA) biosynthesis
- S-adenosyl-L-methionine + a [phospholipid] cis-olefinic fatty acid -> a [phospholipid] fatty acid containing cyclopropane + S-adenosyl-L-homocysteine + H+ in the cytosol. cyclopropane fatty acyl phospholipid synthase (unsaturated-phospholipid methyltransferase), encoded by ECIAI1_1713.

peptidoglycan biosynthesis III (mycobacteria)
- decaprenyl-diphospho-N-acetylmuramoyl-pentapeptide + UDP-N-acetyl-α-D-glucosamine -> H+ + decaprenyl-pyrophosphoryl-(N-acetylglucosamine)-N-acetylmuramyl-(pentapeptide) + UDP in the cytosol. N-acetylglucosaminyl transferase, encoded by ECIAI1_0089.
- 2 ditrans,octacis-undecaprenyldiphospho-[(N-acetyl-β-D-glucosaminyl)-(1,4)-]-N-acetyl-α-D-muramoyl-L-alanyl-γ-D-glutamyl-meso-2,6-diaminopimeloyl-D-alanyl-D-alanine -> di-trans,octa-cis-undecaprenyl diphosphate + ditrans,octacis-undecaprenyldiphospho-[(N-acetyl-β-D-glucosaminyl)-(1,4)-]-N-acetyl-α-D-muramoyl-L-alanyl-γ-D-glutamyl-meso-2,6-diaminopimeloyl-D-alanyl-D-alanine in the cytosol. fused glycosyl transferase; transpeptidase, encoded by (ECIAI1_0083) or (ECIAI1_3535) or (ECIAI1_0147) or (ECIAI1_3356).

heparan sulfate biosynthesis
- UDP-N-acetyl-α-D-glucosamine + a 3-O-[β-D-GlcA-(1→3)-α-D-GlcNAc-(1→4)-β-D-GlcA-(1→3)-β-D-Gal-(1→3)-β-D-Gal-(1→4)-β-D-Xyl]-L-seryl-[protein] -> a 3-O-[α-D-GlcNAc-(1→4)-β-D-GlcA-(1→3)-α-D-GlcNAc-(1→4)-β-D-GlcA-(1→3)-β-D-Gal-(1→3)-β-D-Gal-(1→4)-β-D-Xyl]-L-seryl-[protein] + UDP + H+ in the cytosol. UDP-N-acetyl-D-glucosamine:beta-D-glucuronosyl-(1->4)-N-acetyl-alpha-D-glucosaminyl-proteoglycan 4-alpha-N-acetylglucosaminyltransferase, encoded by ECIAI1_1018.

protein N-glycosylation initial phase (eukaryotic)
- GDP-α-D-mannose + a dolichyl phosphate -> a dolichyl β-D-mannosyl phosphate + GDP in the cytosol. GDP-Man:DolP mannosyltransferase, encoded by ECIAI1_2334.

protein O-mannosylation I (yeast)
- GDP-α-D-mannose + a dolichyl phosphate -> a dolichyl β-D-mannosyl phosphate + GDP in the cytosol. GDP-Man:DolP mannosyltransferase, encoded by ECIAI1_2334.

protein O-mannosylation III (mammals, core M3)
- GDP-α-D-mannose + a dolichyl phosphate -> a dolichyl β-D-mannosyl phosphate + GDP in the cytosol. GDP-Man:DolP mannosyltransferase, encoded by ECIAI1_2334.

protein O-mannosylation II (mammals, core M1 and core M2)
- GDP-α-D-mannose + a dolichyl phosphate -> a dolichyl β-D-mannosyl phosphate + GDP in the cytosol. GDP-Man:DolP mannosyltransferase, encoded by ECIAI1_2334.

plastoquinol-9 biosynthesis II
- all-trans-nonaprenyl diphosphate + 4-Hydroxybenzoate -> 4-hydroxy-3-nonaprenylbenzoate + diphosphate in the cytosol. solanesyl-diphosphate:4-hydroxybenzoate nonaprenyltransferase, encoded by ECIAI1_4270.
- 4-hydroxy-3-nonaprenylbenzoate + H+ -> 2-nonaprenylphenol + CO2 in the cytosol. 3-octaprenyl-4-hydroxybenzoate decarboxylase, encoded by ECIAI1_4036.

streptomycin biosynthesis
- scyllo-inosose + L-glutamine <-> 1-amino-1-deoxy-scyllo-inositol + 2-oxoglutaramate in the cytosol. L-Glutamine:2,4,6/3,5-pentahydroxycyclohexanone aminotransferase, encoded by ECIAI1_2329.
- α-D-glucopyranose 1-phosphate <-> D-glucopyranose 6-phosphate in the cytosol. phosphoglucomutase, encoded by ECIAI1_0667.

glycerol degradation V
- glycerol + NAD+ <-> H+ + dihydroxyacetone + NADH in the cytosol. glycerol dehydrogenase, NAD, encoded by ECIAI1_4154.
- phosphoenolpyruvate + dihydroxyacetone -> pyruvate + glycerone phosphate in the cytosol. Phosphoenolpyruvate:glycerone phosphotransferase, encoded by ECIAI1_1217.

tRNA splicing I
- a 2'-phospho-[ligated tRNA] + NAD+ -> a spliced tRNA + ADP ribose 1'',2''-cyclic phosphate + nicotinamide in the cytosol. 2'-phosphotransferase, encoded by ECIAI1_4548.

NAD biosynthesis III (from nicotinamide)
- H+ + β-nicotinamide D-ribonucleotide + ATP -> NAD+ + diphosphate in the cytosol. bifunctional DNA-binding transcriptional repressor and NMN adenylyltransferase, encoded by ECIAI1_4613.

NAD salvage pathway IV (from nicotinamide riboside)
- H+ + β-nicotinamide D-ribonucleotide + ATP -> NAD+ + diphosphate in the cytosol. bifunctional DNA-binding transcriptional repressor and NMN adenylyltransferase, encoded by ECIAI1_4613.

lipid A-core biosynthesis (P. gingivalis)
- sn-glycerol 3-phosphate + CTP + H+ -> CDP-glycerol + diphosphate in the cytosol. CTP:sn-glycerol-3-phosphate cytidylyltransferase, encoded by ECIAI1_3199.

malonate decarboxylase activation
- 3'-dephospho-CoA + ATP -> 2'-(5''-triphospho-α-D-ribosyl)-3'-dephospho-CoA + adenine in the cytosol. triphosphoribosyl-dephospho-CoA transferase, encoded by ECIAI1_0597.

L-selenocysteine biosynthesis II (archaea and eukaryotes)
- H2O + selenide + ATP -> selenophosphate + phosphate + AMP in the cytosol. selenophosphate synthase, encoded by ECIAI1_1825.
- a tRNAsec + L-serine + ATP -> an L-seryl-[tRNAsec] + diphosphate + AMP in the cytosol. seryl-tRNA synthetase, also charges selenocysteinyl-tRNA with serine, encoded by ECIAI1_0933.

quinate degradation II
- L-quinate + NAD(P)+ -> 3-dehydroquinate + NAD(P)H + H+ in the cytosol. Quinate:NAD+ 5-oxidoreductase, encoded by ECIAI1_1745.
- 3-dehydroquinate <-> 3-dehydroshikimate + H2O in the cytosol. 3-dehydroquinate dehydratase, encoded by ECIAI1_1746.

gallate biosynthesis
- 3-dehydroquinate <-> 3-dehydroshikimate + H2O in the cytosol. 3-dehydroquinate dehydratase, encoded by ECIAI1_1746.

3-dehydroquinate biosynthesis I
- H2O + phosphoenolpyruvate + D-erythrose 4-phosphate <-> 3-deoxy-D-arabino-heptulosonate 7-phosphate + phosphate in the cytosol. 3-deoxy-D-arabino-heptulosonate-7-phosphate synthase, tryptophan repressible, encoded by (ECIAI1_0722) or (ECIAI1_1759) or (ECIAI1_2722).
- 3-deoxy-D-arabino-heptulosonate 7-phosphate -> 3-dehydroquinate + phosphate in the cytosol. 3-dehydroquinate synthase, encoded by ECIAI1_3527.

ethylmalonyl-CoA pathway
- (3R)-3-hydroxybutanoyl-CoA <-> crotonyl-CoA + H2O in the cytosol. fused aldehyde dehydrogenase; enoyl-CoA hydratase, encoded by ECIAI1_1387.
- 2 acetyl-CoA <-> CoA + acetoacetyl-CoA in the cytosol. putative acetyl-CoA acetyltransferase, encoded by (ECIAI1_4038) or (ECIAI1_2419) or (ECIAI1_1397) or (ECIAI1_1489 and ECIAI1_2954).

ketogenesis
- (R)-3-hydroxybutanoate + NAD+ <-> NADH + H+ + acetoacetate in the cytosol. putative D-beta-hydroxybutyrate dehydrogenase, encoded by ECIAI1_1486.
- 2 acetyl-CoA <-> CoA + acetoacetyl-CoA in the cytosol. putative acetyl-CoA acetyltransferase, encoded by (ECIAI1_4038) or (ECIAI1_2419) or (ECIAI1_1397) or (ECIAI1_1489 and ECIAI1_2954).

L-valine degradation I
- (S)-3-hydroxy-isobutanoate + NAD+ -> H+ + NADH + (S)-methylmalonate-semialdehyde in the cytosol. 3-HYDROXYISOBUTYRATE-DEHYDROGENASE-RXN, encoded by ECIAI1_0512.
- L-valine + 2-oxoglutarate <-> L-glutamate + 3-methyl-2-oxobutanoate in the cytosol. branched-chain amino-acid aminotransferase, encoded by ECIAI1_3957.

3-oxoadipate degradation
- succinyl-CoA + 3-oxoadipate -> succinate + 3-oxoadipyl-CoA in the cytosol. Succinyl-CoA:3-oxoadipate CoA-transferase, encoded by ECIAI1_1491.
- 3-oxoadipyl-CoA + CoA -> succinyl-CoA + acetyl-CoA in the cytosol. subunit of the phenylacetly-CoA oxygenase/reductase, encoded by (ECIAI1_1392) or (ECIAI1_1397).

mannosylglycerate biosynthesis I
- H2O + 2-O-(α-D-mannosyl)-3-phospho-D-glycerate -> 2-O-(α-D-mannosyl)-D-glycerate + phosphate in the cytosol. putative mannosyl-3-phosphoglycerate phosphatase (mngB-like), encoded by ECIAI1_2035.

acyl carrier protein metabolism
- all holo-acyl carrier proteins + H2O -> 4'-phosphopantetheine + all apo-acyl carrier proteins + H+ in the cytosol. NADH-azoreductase, FMN-dependent, encoded by (ECIAI1_1407) or (ECIAI1_0404).
- all apo-acyl carrier proteins + CoA -> H+ + adenosine 3',5'-bisphosphate + all holo-acyl carrier proteins in the cytosol. holo-[acyl-carrier-protein] synthase 1, encoded by (ECIAI1_3622) or (ECIAI1_0565) or (ECIAI1_2674).

protein N-glycosylation processing phase (plants and animals)
- Glc3Man9GlcNAc2-[protein] + H2O -> Glc2Man9GlcNAc2-[protein] + β-D-glucopyranose in the cytosol. Glc3Man9NAc2 oligosaccharide glucosidase, encoded by ECIAI1_3227.

protein N-glycosylation processing phase (yeast)
- Glc3Man9GlcNAc2-[protein] + H2O -> Glc2Man9GlcNAc2-[protein] + β-D-glucopyranose in the cytosol. Glc3Man9NAc2 oligosaccharide glucosidase, encoded by ECIAI1_3227.

chitin degradation I (archaea)
- chitin + H2O -> 2 a chitodextrin in the cytosol. (1->4)-2-acetamido-2-deoxy-beta-D-glucan glycanohydrolase, encoded by ECIAI1_1707.
- α-D-glucosamine 6-phosphate + H2O <-> β-D-fructofuranose 6-phosphate + ammonium in the cytosol. glucosamine-6-phosphate deaminase, encoded by (ECIAI1_0656) or (ECIAI1_3898).

chitin degradation III (Serratia)
- chitin + H2O -> 2 a chitodextrin in the cytosol. (1->4)-2-acetamido-2-deoxy-beta-D-glucan glycanohydrolase, encoded by ECIAI1_1707.
- N,N'-diacetylchitobiose + H2O -> 2 N-Acetyl-D-glucosamine in the cytosol. N,N'-diacetylchitobiose β-N-acetylglucosaminidase, encoded by ECIAI1_1144.

cellulose and hemicellulose degradation (cellulolosome)
- a (1→4)-β-D-xylan + H2O -> a (1->4)-β-D-xylan oligosaccharide in the cytosol. putative xylanase, encoded by ECIAI1_3899.

(1,4)-beta-D-xylan degradation
- a (1→4)-β-D-xylan + H2O -> a (1->4)-β-D-xylan oligosaccharide in the cytosol. putative xylanase, encoded by ECIAI1_3899.

vancomycin resistance II
- D-alanyl-D-alanine + H2O -> 2 D-alanine in the cytosol. D-ala-D-ala dipeptidase, Zn-dependent, encoded by ECIAI1_1498.

vancomycin resistance I
- D-alanyl-D-alanine + H2O -> 2 D-alanine in the cytosol. D-ala-D-ala dipeptidase, Zn-dependent, encoded by ECIAI1_1498.
- NAD+ + (R)-lactate <-> NADH + H+ + pyruvate in the cytosol. fermentative D-lactate dehydrogenase, NAD-dependent, encoded by (ECIAI1_1380) or (ECIAI1_2211).

arsenate detoxification II
- ATP [cytosol] + arsenous acid [cytosol] + H2O [cytosol] -> ADP [cytosol] + arsenous acid [extracellular] + phosphate [cytosol] + H+ [cytosol]. arsenite efflux via ATP hydrolysis, encoded by ECIAI1_1191.

roxarsone degradation I
- ATP [cytosol] + arsenous acid [cytosol] + H2O [cytosol] -> ADP [cytosol] + arsenous acid [extracellular] + phosphate [cytosol] + H+ [cytosol]. arsenite efflux via ATP hydrolysis, encoded by ECIAI1_1191.

arsenate detoxification III (mycothiol)
- ATP [cytosol] + arsenous acid [cytosol] + H2O [cytosol] -> ADP [cytosol] + arsenous acid [extracellular] + phosphate [cytosol] + H+ [cytosol]. arsenite efflux via ATP hydrolysis, encoded by ECIAI1_1191.

2,3-dihydroxybenzoate degradation
- (3E)-2-oxohex-3-enedioate + H+ -> (2Z)-2-hydroxypenta-2,4-dienoate + CO2 in the cytosol. 2-oxo-hepta-3-ene-1,7-dioic acid hydratase, encoded by ECIAI1_4571.

protocatechuate degradation III (para-cleavage pathway)
- (3E)-2-oxohex-3-enedioate + H+ -> (2Z)-2-hydroxypenta-2,4-dienoate + CO2 in the cytosol. 2-oxo-hepta-3-ene-1,7-dioic acid hydratase, encoded by ECIAI1_4571.

orthanilate degradation
- (3E)-2-oxohex-3-enedioate + H+ -> (2Z)-2-hydroxypenta-2,4-dienoate + CO2 in the cytosol. 2-oxo-hepta-3-ene-1,7-dioic acid hydratase, encoded by ECIAI1_4571.

2-nitrobenzoate degradation I
- (3E)-2-oxohex-3-enedioate + H+ -> (2Z)-2-hydroxypenta-2,4-dienoate + CO2 in the cytosol. 2-oxo-hepta-3-ene-1,7-dioic acid hydratase, encoded by ECIAI1_4571.

catechol degradation to 2-hydroxypentadienoate II
- (3E)-2-oxohex-3-enedioate + H+ -> (2Z)-2-hydroxypenta-2,4-dienoate + CO2 in the cytosol. 2-oxo-hepta-3-ene-1,7-dioic acid hydratase, encoded by ECIAI1_4571.

4-amino-3-hydroxybenzoate degradation
- (3E)-2-oxohex-3-enedioate + H+ -> (2Z)-2-hydroxypenta-2,4-dienoate + CO2 in the cytosol. 2-oxo-hepta-3-ene-1,7-dioic acid hydratase, encoded by ECIAI1_4571.

3-chlorocatechol degradation III (meta pathway)
- (3E)-2-oxohex-3-enedioate + H+ -> (2Z)-2-hydroxypenta-2,4-dienoate + CO2 in the cytosol. 2-oxo-hepta-3-ene-1,7-dioic acid hydratase, encoded by ECIAI1_4571.

2,2'-dihydroxybiphenyl degradation
- (3E)-2-oxohex-3-enedioate + H+ -> (2Z)-2-hydroxypenta-2,4-dienoate + CO2 in the cytosol. 2-oxo-hepta-3-ene-1,7-dioic acid hydratase, encoded by ECIAI1_4571.

2-amino-3-carboxymuconate semialdehyde degradation to 2-hydroxypentadienoate
- (3E)-2-oxohex-3-enedioate + H+ -> (2Z)-2-hydroxypenta-2,4-dienoate + CO2 in the cytosol. 2-oxo-hepta-3-ene-1,7-dioic acid hydratase, encoded by ECIAI1_4571.

2-aminophenol degradation
- (3E)-2-oxohex-3-enedioate + H+ -> (2Z)-2-hydroxypenta-2,4-dienoate + CO2 in the cytosol. 2-oxo-hepta-3-ene-1,7-dioic acid hydratase, encoded by ECIAI1_4571.

4-hydroxy-4-methyl-L-glutamate biosynthesis
- 4-hydroxy-4-methyl-2-oxoglutarate <-> 2 pyruvate in the cytosol. 4-hydroxy-4-methyl-2-ketoglutarate aldolase, encoded by ECIAI1_3261.

erythro-tetrahydrobiopterin biosynthesis I
- GTP + H2O -> H+ + formate + 7,8-dihydroneopterin 3'-triphosphate in the cytosol. GTP cyclohydrolase I, encoded by (ECIAI1_2903) or (ECIAI1_2231).
- 7,8-dihydroneopterin 3'-triphosphate -> (6R)-6-pyruvoyl-5,6,7,8-tetrahydropterin + triphosphate + H+ in the cytosol. 6-pyruvoyl tetrahydrobiopterin synthase (PTPS), encoded by ECIAI1_2869.

threo-tetrahydrobiopterin biosynthesis
- GTP + H2O -> H+ + formate + 7,8-dihydroneopterin 3'-triphosphate in the cytosol. GTP cyclohydrolase I, encoded by (ECIAI1_2903) or (ECIAI1_2231).
- 7,8-dihydroneopterin 3'-triphosphate -> (6R)-6-pyruvoyl-5,6,7,8-tetrahydropterin + triphosphate + H+ in the cytosol. 6-pyruvoyl tetrahydrobiopterin synthase (PTPS), encoded by ECIAI1_2869.

trans-4-hydroxy-L-proline degradation I
- (4R)-4-hydroxy-2-oxoglutarate <-> glyoxylate + pyruvate in the cytosol. 4-Hydroxy-2-oxoglutarate glyoxylate-lyase, encoded by ECIAI1_1923.

CMP-legionaminate biosynthesis I
- β-D-fructofuranose 6-phosphate + L-glutamine <-> L-glutamate + D-glucosamine 6-phosphate in the cytosol. L-glutamine:D-fructose-6-phosphate aminotransferase, encoded by ECIAI1_3913.
- D-glucosamine 6-phosphate <-> α-D-glucosamine 1-phosphate in the cytosol. phosphoglucosamine mutase, encoded by ECIAI1_3324.

superpathway of glycolysis and the Entner-Doudoroff pathway
- D-glucopyranose 6-phosphate + NADP+ -> 6-phospho D-glucono-1,5-lactone + NADPH + H+ in the cytosol. glucose-6-phosphate dehydrogenase, encoded by ECIAI1_1925.
- 6-phospho D-glucono-1,5-lactone + H2O -> H+ + D-gluconate 6-phosphate in the cytosol. 6-phosphogluconolactonase, encoded by (ECIAI1_3898) or (ECIAI1_0735).

PWY-8254
- cholate + NAD+ -> H+ + NADH + 3α,12α-dihydroxy-7-oxo-5β-cholan-24-oate in the cytosol. 7-alpha-hydroxysteroid dehydrogenase, NAD-dependent, encoded by ECIAI1_1670.
- chenodeoxycholate + NAD+ -> 7-oxolithocholate + NADH + H+ in the cytosol. chenodeoxycholate dehydrogenase, encoded by ECIAI1_1670.

8-amino-7-oxononanoate biosynthesis III
- H+ + L-alanine + pimeloyl-CoA -> CO2 + CoA + (8S)-8-amino-7-oxononanoate in the cytosol. Putative 8-amino-7-oxononanoate synthase, encoded by (ECIAI1_3127) or (ECIAI1_0811).

molybdenum cofactor biosynthesis
- ATP [cytosol] + molybdate [extracellular] + H2O [cytosol] -> ADP [cytosol] + phosphate [cytosol] + molybdate [cytosol] + H+ [cytosol]. molybdate transporter subunit; ATP-binding component of ABC superfamily, encoded by ECIAI1_0733.
- H+ + molybdopterin + ATP -> diphosphate + molybdopterin adenine dinucleotide in the cytosol. molybdochelatase MogA, involved in Moco biosynthesis, encoded by ECIAI1_0010.

2-deoxy-D-ribose degradation I
- 2-deoxy-D-ribose 5-phosphate <-> acetaldehyde + D-glyceraldehyde 3-phosphate in the cytosol. 2-deoxyribose-5-phosphate aldolase, NAD(P)-linked, encoded by (ECIAI1_4081) or (ECIAI1_4604) or (ECIAI1_4605).
- acetaldehyde + CoA + NAD+ <-> acetyl-CoA + NADH + H+ in the cytosol. putative aldehyde dehydrogenase, ethanolamine utilization protein, encoded by (ECIAI1_0352) or (ECIAI1_1259) or (ECIAI1_2503).

L-threonine degradation IV
- L-threonine <-> glycine + acetaldehyde in the cytosol. L-allo-threonine aldolase, PLP-dependent, encoded by ECIAI1_0910.
- acetaldehyde + CoA + NAD+ <-> acetyl-CoA + NADH + H+ in the cytosol. putative aldehyde dehydrogenase, ethanolamine utilization protein, encoded by (ECIAI1_0352) or (ECIAI1_1259) or (ECIAI1_2503).

triethylamine degradation
- acetaldehyde + CoA + NAD+ <-> acetyl-CoA + NADH + H+ in the cytosol. putative aldehyde dehydrogenase, ethanolamine utilization protein, encoded by (ECIAI1_0352) or (ECIAI1_1259) or (ECIAI1_2503).

ethanol degradation I
- ethanol + NAD+ <-> acetaldehyde + NADH + H+ in the cytosol. alcohol dehydrogenase, 1-propanol preferring, encoded by (ECIAI1_2909) or (ECIAI1_0327) or (ECIAI1_3396) or (ECIAI1_1259) or (ECIAI1_1482) or (ECIAI1_2501) or (ECIAI1_3757) or (ECIAI1_0584) or (ECIAI1_0357).
- acetaldehyde + CoA + NAD+ <-> acetyl-CoA + NADH + H+ in the cytosol. putative aldehyde dehydrogenase, ethanolamine utilization protein, encoded by (ECIAI1_0352) or (ECIAI1_1259) or (ECIAI1_2503).

2-aminoethylphosphonate degradation I
- acetaldehyde + CoA + NAD+ <-> acetyl-CoA + NADH + H+ in the cytosol. putative aldehyde dehydrogenase, ethanolamine utilization protein, encoded by (ECIAI1_0352) or (ECIAI1_1259) or (ECIAI1_2503).

sulfoacetaldehyde degradation IV
- acetaldehyde + CoA + NAD+ <-> acetyl-CoA + NADH + H+ in the cytosol. putative aldehyde dehydrogenase, ethanolamine utilization protein, encoded by (ECIAI1_0352) or (ECIAI1_1259) or (ECIAI1_2503).

acetate and ATP formation from acetyl-CoA II
- CoA + ATP + acetate <-> phosphate + acetyl-CoA + ADP in the cytosol. fused acyl-CoA synthetase: NAD(P)-binding subunit; ATP-binding subunit, encoded by ECIAI1_2702.

pyruvate fermentation to acetate III
- CoA + ATP + acetate <-> phosphate + acetyl-CoA + ADP in the cytosol. fused acyl-CoA synthetase: NAD(P)-binding subunit; ATP-binding subunit, encoded by ECIAI1_2702.
- 2 an oxidized ferredoxin [iron-sulfur] cluster + pyruvate + CoA <-> acetyl-CoA + CO2 + 2 a reduced ferredoxin [iron-sulfur] cluster + H+ in the cytosol. pyruvate oxidoreductase, encoded by ECIAI1_1034.

acetate conversion to acetyl-CoA
- CoA + ATP + acetate -> acetyl-CoA + diphosphate + AMP in the cytosol. acetyl-CoA synthetase, encoded by ECIAI1_4302.

ethanol degradation III
- acetaldehyde + H2O + NAD+ -> NADH + 2 H+ + acetate in the cytosol. gamma-Glu-gamma-aminobutyraldehyde dehydrogenase, NAD(P)H-dependent, encoded by ECIAI1_1325.
- CoA + ATP + acetate -> acetyl-CoA + diphosphate + AMP in the cytosol. acetyl-CoA synthetase, encoded by ECIAI1_4302.

cis-genanyl-CoA degradation
- CoA + ATP + acetate -> acetyl-CoA + diphosphate + AMP in the cytosol. acetyl-CoA synthetase, encoded by ECIAI1_4302.

acetate and ATP formation from acetyl-CoA I
- ATP + acetate <-> ADP + acetyl phosphate in the cytosol. phosphoribosylglycinamide formyltransferase 2, encoded by (ECIAI1_2371) or (ECIAI1_3264) or (ECIAI1_1922).
- phosphate + acetyl-CoA <-> acetyl phosphate + CoA in the cytosol. phosphate acetyltransferase, encoded by (ECIAI1_2506) or (ECIAI1_2372) or (ECIAI1_2591) or (ECIAI1_2511).

glycine degradation (Stickland reaction)
- ATP + acetate <-> ADP + acetyl phosphate in the cytosol. phosphoribosylglycinamide formyltransferase 2, encoded by (ECIAI1_2371) or (ECIAI1_3264) or (ECIAI1_1922).

acetoacetate degradation (to acetyl CoA)
- acetyl-CoA + acetoacetate <-> acetate + acetoacetyl-CoA in the cytosol. Acetoacetyl-CoA:acetate CoA-transferase, encoded by ECIAI1_1747.
- 2 acetyl-CoA <-> CoA + acetoacetyl-CoA in the cytosol. putative acetyl-CoA acetyltransferase, encoded by (ECIAI1_4038) or (ECIAI1_2419) or (ECIAI1_1397) or (ECIAI1_1489 and ECIAI1_2954).

pyruvate fermentation to (R)-acetoin II
- H+ + 2 pyruvate -> (S)-2-acetolactate + CO2 in the cytosol. acetolactate synthase III, encoded by (ECIAI1_3846) or (ECIAI1_3847) or (ECIAI1_0078) or (ECIAI1_3956) or (ECIAI1_3955) or (ECIAI1_0077).

pyruvate fermentation to (R)-acetoin I
- H+ + 2 pyruvate -> (S)-2-acetolactate + CO2 in the cytosol. acetolactate synthase III, encoded by (ECIAI1_3846) or (ECIAI1_3847) or (ECIAI1_0078) or (ECIAI1_3956) or (ECIAI1_3955) or (ECIAI1_0077).
- (S)-2-acetolactate + an oxidized unknown electron carrier + H+ -> diacetyl + CO2 + a reduced unknown two electron carrier in the cytosol. RXN-6081, no gene assigned.

isopropanol biosynthesis (engineered)
- 2 an oxidized ferredoxin [iron-sulfur] cluster + pyruvate + CoA <-> acetyl-CoA + CO2 + 2 a reduced ferredoxin [iron-sulfur] cluster + H+ in the cytosol. pyruvate oxidoreductase, encoded by ECIAI1_1034.
- 2 acetyl-CoA <-> CoA + acetoacetyl-CoA in the cytosol. putative acetyl-CoA acetyltransferase, encoded by (ECIAI1_4038) or (ECIAI1_2419) or (ECIAI1_1397) or (ECIAI1_1489 and ECIAI1_2954).

mevalonate pathway II (archaea)
- 2 acetyl-CoA <-> CoA + acetoacetyl-CoA in the cytosol. putative acetyl-CoA acetyltransferase, encoded by (ECIAI1_4038) or (ECIAI1_2419) or (ECIAI1_1397) or (ECIAI1_1489 and ECIAI1_2954).
- isopentenyl diphosphate <-> prenyl diphosphate in the cytosol. isopentenyl diphosphate isomerase, encoded by ECIAI1_3008.

2-deoxy-D-ribose degradation II
- 2 acetyl-CoA <-> CoA + acetoacetyl-CoA in the cytosol. putative acetyl-CoA acetyltransferase, encoded by (ECIAI1_4038) or (ECIAI1_2419) or (ECIAI1_1397) or (ECIAI1_1489 and ECIAI1_2954).
- D-glycerate + ATP -> H+ + 2-phospho-D-glycerate + ADP in the cytosol. glycerate kinase II, encoded by (ECIAI1_0516) or (ECIAI1_3272).

2-methylpropene degradation
- 2 acetyl-CoA <-> CoA + acetoacetyl-CoA in the cytosol. putative acetyl-CoA acetyltransferase, encoded by (ECIAI1_4038) or (ECIAI1_2419) or (ECIAI1_1397) or (ECIAI1_1489 and ECIAI1_2954).
- (S)-3-hydroxybutanoyl-CoA + NAD+ <-> acetoacetyl-CoA + NADH + H+ in the cytosol. putative 3-hydroxyacyl-CoA dehydrogenase, encoded by (ECIAI1_4039) or (ECIAI1_2418) or (ECIAI1_1488).

(R)- and (S)-3-hydroxybutanoate biosynthesis (engineered)
- 2 acetyl-CoA <-> CoA + acetoacetyl-CoA in the cytosol. putative acetyl-CoA acetyltransferase, encoded by (ECIAI1_4038) or (ECIAI1_2419) or (ECIAI1_1397) or (ECIAI1_1489 and ECIAI1_2954).
- (S)-3-hydroxybutanoyl-CoA + NAD+ <-> acetoacetyl-CoA + NADH + H+ in the cytosol. putative 3-hydroxyacyl-CoA dehydrogenase, encoded by (ECIAI1_4039) or (ECIAI1_2418) or (ECIAI1_1488).

polyhydroxybutanoate biosynthesis
- 2 acetyl-CoA <-> CoA + acetoacetyl-CoA in the cytosol. putative acetyl-CoA acetyltransferase, encoded by (ECIAI1_4038) or (ECIAI1_2419) or (ECIAI1_1397) or (ECIAI1_1489 and ECIAI1_2954).

methyl tert-butyl ether degradation
- 2 acetyl-CoA <-> CoA + acetoacetyl-CoA in the cytosol. putative acetyl-CoA acetyltransferase, encoded by (ECIAI1_4038) or (ECIAI1_2419) or (ECIAI1_1397) or (ECIAI1_1489 and ECIAI1_2954).
- (S)-3-hydroxybutanoyl-CoA + NAD+ <-> acetoacetyl-CoA + NADH + H+ in the cytosol. putative 3-hydroxyacyl-CoA dehydrogenase, encoded by (ECIAI1_4039) or (ECIAI1_2418) or (ECIAI1_1488).

mevalonate pathway III (archaea)
- 2 acetyl-CoA <-> CoA + acetoacetyl-CoA in the cytosol. putative acetyl-CoA acetyltransferase, encoded by (ECIAI1_4038) or (ECIAI1_2419) or (ECIAI1_1397) or (ECIAI1_1489 and ECIAI1_2954).
- isopentenyl diphosphate <-> prenyl diphosphate in the cytosol. isopentenyl diphosphate isomerase, encoded by ECIAI1_3008.

mevalonate pathway IV (archaea)
- 2 acetyl-CoA <-> CoA + acetoacetyl-CoA in the cytosol. putative acetyl-CoA acetyltransferase, encoded by (ECIAI1_4038) or (ECIAI1_2419) or (ECIAI1_1397) or (ECIAI1_1489 and ECIAI1_2954).
- isopentenyl diphosphate <-> prenyl diphosphate in the cytosol. isopentenyl diphosphate isomerase, encoded by ECIAI1_3008.

isoprene biosynthesis II (engineered)
- 2 acetyl-CoA <-> CoA + acetoacetyl-CoA in the cytosol. putative acetyl-CoA acetyltransferase, encoded by (ECIAI1_4038) or (ECIAI1_2419) or (ECIAI1_1397) or (ECIAI1_1489 and ECIAI1_2954).
- isopentenyl diphosphate <-> prenyl diphosphate in the cytosol. isopentenyl diphosphate isomerase, encoded by ECIAI1_3008.